Aminosugar metabolism in Clostridium bolteae ATCC BAA-613
Subsystem of AGORA 1.03 Clostridium bolteae ATCC BAA-613, a genome-scale metabolic model of Clostridium bolteae ATCC BAA-613. It holds 14 reactions and 24 genes.

1. N-Acetylneuraminate lyase (ACNML), EC 4.1.3.3
   N-acetylneuraminate → N-acetyl-D-mannosamine + pyruvate  (cytosol)
   Genes: 411902.9.peg.2135 or 411902.9.peg.4202 or (411902.9.peg.595 and 411902.9.peg.6013)

2. N-Acetyl-D-Mannosamine Kinase (AMANK), EC 2.7.1.60
   N-acetyl-D-mannosamine + ATP → N-acetyl-D-mannosamine 6-phosphate(2-) + ADP + proton  (cytosol)
   Genes: 411902.9.peg.2131

3. N-acetylmannosamine 6-phosphate epimerase (AMANAPEr), EC 5.1.3.9
   N-acetyl-D-mannosamine 6-phosphate(2-) ⇌ N-acetyl-D-glucosamine 6-phosphate(2-)  (cytosol)
   Genes: 411902.9.peg.2136 or 411902.9.peg.4204

4. N-Acetylglucosamine-6-Phosphate Deacetylase (AGDC), EC 3.5.1.25
   N-acetyl-D-glucosamine 6-phosphate(2-) + Water → acetate + D-Glucosamine 6-phosphate  (cytosol)
   Genes: 411902.9.peg.4493

5. Glucosamine-6-Phosphate Deaminase (G6PDA), EC 3.5.99.6
   D-Glucosamine 6-phosphate + Water → D-Fructose 6-phosphate + Ammonium  (cytosol)
   Genes: 411902.9.peg.1073 or 411902.9.peg.1657 or 411902.9.peg.936

6. Glutamine-Fructose-6-Phosphate Transaminase (GF6PTA), EC 2.6.1.16
   D-Fructose 6-phosphate + L-glutamine → D-Glucosamine 6-phosphate + L-glutamate(1-)  (cytosol)
   Genes: 411902.9.peg.3253 or 411902.9.peg.4113 or 411902.9.peg.4864

7. UDP-N-acetyl-D-glucosamine 2-epimerase (Hydrolysis) (UAG2EMA), EC 3.2.1.183, 5.1.3.14, 5.1.3.7
   Water + UDP-N-acetyl-alpha-D-glucosamine(2-) ⇌ N-acetyl-D-mannosamine + proton + UDP  (cytosol)
   Genes: 411902.9.peg.1274

8. Hexosaminidase (AHEXASE3), EC 3.2.1.52
   N,N-diacetylchitobiose + Water ⇌ 2 N-acetyl-D-glucosamine  (cytosol)
   Genes: 411902.9.peg.5814

9. CDPglucose 4,6-hydro-lyase (CDPGHL)
   CDPglucose → CDP-4-dehydro-6-deoxy-D-glucose + Water  (cytosol)
   Genes: 411902.9.peg.2255

10. UDP-N-Acetylglucosamine Diphosphorylase (UAGDP), EC 2.7.7.23
   N-Acetyl-D-glucosamine 1-phosphate + proton + UTP → Diphosphate + UDP-N-acetyl-alpha-D-glucosamine(2-)  (cytosol)
   Genes: 411902.9.peg.2642

11. UDP-N-acetylglucosamine 2-epimerase (UAG2E), EC 5.1.3.14
   UDP-N-acetyl-alpha-D-glucosamine(2-) ⇌ UDP-N-acetyl-D-mannosamine  (cytosol)
   Genes: 411902.9.peg.1274

12. UDP-N-Acetylglucosamine 4-Epimerase (UAG4E), EC 5.1.3.2, 5.1.3.7
   UDP-N-acetyl-alpha-D-glucosamine(2-) ⇌ UDP-N-acetyl-D-galactosamine(2-)  (cytosol)
   Genes: 411902.9.peg.3898 and 411902.9.peg.4068 and 411902.9.peg.4070

13. UDP-N-acetylglucosamine 1-carboxyvinyltransferase (EC 2.5.1.7) (UAGCVT_r)
   Phosphoenolpyruvate + UDP-N-acetyl-alpha-D-glucosamine(2-) ⇌ hydrogenphosphate + UDP-N-acetyl-3-O-(1-carboxyvinyl)-D-glucosamine  (cytosol)
   Genes: 411902.9.peg.5715 or 411902.9.peg.746

14. UDPgalactopyranose mutase (UDPGALM), EC 5.4.99.9
   UDP-D-galactose(2-) → UDP-D-galacto-1,4-furanose  (cytosol)
   Genes: 411902.9.peg.4224